Purine catabolism in Lactobacillus paracasei M36
Subsystem of AGORA2 Lactobacillus paracasei M36, a genome-scale metabolic model of Lactobacillus paracasei M36, version 2.01. It holds 15 reactions and 19 genes.
Reactions are grouped by the subsystem they have in other AGORA2 strains.

- 5-amino-1-(5-phospho-D-ribosyl)imidazole-4-carboxylate + H+ -> 5-amino-1-(5-phospho-D-ribosyl)imidazole + CO2 in the cytoplasm. 5aizc decarboxylase (EC 4.1.1.21), encoded by (LCAM36_RS05045 and (WP_003569875.1 or LCAM36_RS05050 or LCAM36_RS08365)) or LCAM36_RS05050 or LCAM36_RS08365 or WP_003569875.1 or LCAM36_RS05045.
- 5-Hydroxyisourate + H2O <-> 5-Hydroxy-2-oxo-4-ureido-2,5-dihydro-1H-imidazole-5-carboxylate + H+ in the cytoplasm. 5-Hydroxyisourate amidohydrolase, encoded by WP_003568013.1 or LCAM36_RS06520 or WP_003579187.1.
- 5-Hydroxy-2-oxo-4-ureido-2,5-dihydro-1H-imidazole-5-carboxylate + H+ -> Allantoin + CO2 in the cytoplasm. 2-oxo-4-hydroxy-4-carboxy-5-ureidoimidazoline decarboxylase (EC 4.1.1.97), encoded by WP_003581415.1.
- Adenosine + H2O + H+ -> Inosine + Ammonium in the cytoplasm. Adenosine Deaminase (EC 3.5.4.4), encoded by WP_003588563.1 or LCAM36_RS03275.
- Inosine + phosphate <-> Hypoxanthine + alpha-D-Ribose 1-phosphate in the cytoplasm. Purine-Nucleoside Phosphorylase (Inosine) (EC 2.4.2.1, 2.4.2.15), encoded by LCAM36_RS12985 or WP_003586589.1.
- Deoxyinosine + phosphate <-> 2-Deoxy-D-ribose 1-phosphate + Hypoxanthine in the cytoplasm. Purine-Nucleoside Phosphorylase (Deoxyinosine) (EC 2.4.2.1, 2.4.2.4), encoded by LCAM36_RS12985 or WP_003586589.1.
- 2-deoxyadenosine + phosphate <-> 2-Deoxy-D-ribose 1-phosphate + Adenine in the cytoplasm. Purine-Nucleoside Phosphorylase (Deoxyadenosine) (EC 2.4.2.1), encoded by LCAM36_RS12985 or WP_003586589.1.
- Deoxyguanosine + phosphate <-> 2-Deoxy-D-ribose 1-phosphate + Guanine in the cytoplasm. Purine-Nucleoside Phosphorylase (Deoxyguanosine) (EC 2.4.2.1, 2.4.2.4), encoded by LCAM36_RS12985 or WP_003586589.1.
- Guanine + H2O + H+ -> Ammonium + Xanthine in the cytoplasm. Guanine Deaminase (EC 3.5.4.3), encoded by LCAM36_RS03275 or WP_003588563.1.
- H2O + Xanthine <-> 5-Ureido-4-imidazole carboxylate + H+ in the cytoplasm. Xanthine hydrolysis, encoded by WP_003588647.1 or LCAM36_RS02905.
- 5-Phospho-alpha-D-ribose 1-diphosphate + Xanthine -> Diphosphate + Xanthosine 5-phosphate in the cytoplasm. xanthine phosphoribosyltransferase (EC 2.4.2.22, 2.4.2.8), encoded by LCAM36_RS02085 or LCAM36_RS08375 or WP_003566514.1.
- Guanosine + phosphate <-> Guanine + alpha-D-Ribose 1-phosphate in the cytoplasm. Purine-Nucleoside Phosphorylase (Guanosine) (EC 2.4.2.1, 2.4.2.15), encoded by LCAM36_RS12985 or WP_003586589.1.
- Nebularine + phosphate <-> Purine + alpha-D-Ribose 1-phosphate in the cytoplasm. Purine nucleoside:orthophosphate ribosyltransferase, encoded by WP_003586589.1.
- phosphate + Urate-3-ribonucleoside <-> alpha-D-Ribose 1-phosphate + Urate in the cytoplasm. Urate-3-ribonucleoside:orthophosphate D-ribosyltransferase, encoded by LCAM36_RS03280 or WP_016363409.1.
- N-Formimidoylglycine <-> 4-Imidazolone + H2O + H+ in the cytoplasm. N-Formiminoglycine hydroxylase, encoded by WP_003588647.1 or LCAM36_RS02905.

Genes: LCAM36_RS05045, WP_003569875.1, LCAM36_RS05050, LCAM36_RS08365, WP_003568013.1, LCAM36_RS06520, WP_003579187.1, WP_003588563.1, LCAM36_RS03275, WP_003581415.1, WP_003588647.1, LCAM36_RS02905, WP_003586589.1, LCAM36_RS12985, LCAM36_RS03280, WP_016363409.1, LCAM36_RS02085, LCAM36_RS08375, WP_003566514.1